One subsystem of bin_207 (David-Lee86/min-com-choc), a genome-scale metabolic model of an organism or community that the file does not name: 4 reactions and 7 genes.

1. sn-Glycerol-3-phosphate:NAD+ 2-oxidoreductase
   glycerone phosphate + NAD(P)H + H+ => sn-glycerol 3-phosphate + NAD(P)+  (cytosol)
   Genes: (bin_207_contig6_333442_334062_-) or (bin_207_contig6_334125_334412_-)

2. stearoyl-glycerol-3-phosphate O-acyltransferase
   an acyl-CoA + sn-glycerol 3-phosphate => a 2-lysophosphatidate + CoA  (cytosol)
   Genes: (bin_207_contig10_90294_91403_+) or (bin_207_contig11_149390_150103_-)

3. 1-acyl-sn-glycero-3-phosphate acyltransferase
   an acyl-CoA + a 2-lysophosphatidate => a phosphatidate + CoA  (cytosol)
   Genes: (bin_207_contig6_479779_480606_-) or (bin_207_contig13_49818_50570_+)

4. CDP diglyceride pyrophosphorylase
   CTP + a phosphatidate + H+ => a CDP-diacylglycerol + diphosphate  (cytosol)
   Genes: bin_207_contig6_257149_257817_+

Subsystem: CDP-diacylglycerol biosynthesis I